AGORA2 Streptococcus mutans 21: Sulfur metabolism
Organism: Streptococcus mutans 21
7 reactions and 10 genes.

1. S-Alkyl-L-cysteine S-oxide alkyl-sulfenate-lyase
   S-Alkyl-L-cysteine S-oxide <-> 2-aminoacrylic acid + Alkyl sulfenate  (cytosol)
   Genes: WP_032497620.1 or SMU93_RS07270

2. thiol-containing-reductant:hydroperoxide oxidoreductase
   2 Aryl thiol + Hydroperoxide <-> H2O + alcohol + Oxidized thiol-containing reductant (R-S-S-R)  (cytosol)
   Genes: ahpC [WP_002263620.1]

3. 2-mercaptoethanesulfonate,acetoacetate:NADP+ oxidoreductase
   Acetoacetate + Coenzyme M + NADP+ <-> CO2 + NADPH + 2-(2-Oxopropylthio)ethanesulfonate  (cytosol)
   Genes: WP_002267795.1

4. S-Methyl-3-phospho-1-thio-D-glycerate phosphohydrolase
   H2O + S-Methyl-3-phospho-1-thio-D-glycerate <-> H+ + S-Methyl-1-thio-D-glycerate + phosphate  (cytosol)
   Genes: SMU93_RS04710 or WP_002273804.1

5. Thioredoxin reductase (EC 1.8.1.9)
   H+ + NADPH + Oxidized thioredoxin <-> NADP+ + Reduced thioredoxin  (cytosol)
   Genes: SMU93_RS04400 or SMU93_RS09375

6. Thiosulfate thiol sulfurtransferase
   2 Reduced glutathione + thiosulfate(2-) <-> Oxidized glutathione + Hydrogen sulfide + Sulfite  (cytosol)
   Genes: SMU93_RS06020 or I6L88_RS04155 [WP_002262287.1]

7. Hydrogen sulfide oxidation
   Hydrogen sulfide + 2 O2 -> 2 H+ + sulfate  (cytosol)

Genes: WP_032497620.1, SMU93_RS07270, ahpC, WP_002267795.1, SMU93_RS04710, WP_002273804.1, SMU93_RS04400, SMU93_RS09375, SMU93_RS06020, I6L88_RS04155